thiazole component of thiamine diphosphate biosynthesis II in an organism or community that the file does not name
Subsystem of SRR22360836_bin.1 (ParkinsonLab/Chicken_microbiome), a genome-scale metabolic model of an organism or community that the file does not name. It holds 3 reactions and 2 genes.

1. 1-Deoxy-D-xylulose-5-phosphate pyruvate-lyase (carboxylating), EC 2.2.1.7, 4.1.3.37
   H+ + Pyruvate + Glyceraldehyde3-phosphate => CO2 + 1-deoxy-D-xylulose5-phosphate  (cytosol)
   Genes: k141_99784_1549_3372
   KEGG R05636; MetaNetX MNXR97831

2. RXN-9787, EC 2.8.1.7
   L-Cysteine + a [ThiI sulfur-carrier protein]-L-cysteine => L-Alanine + a ThiI persulfide  (cytosol)
   Genes: k141_40387_5330_6460

3. RXN-9788, EC 2.8.1.7
   a ThiI persulfide + Adenylated-ThiS-Proteins + 2 Reducedferredoxin => AMP + a [ThiI sulfur-carrier protein]-L-cysteine + C-terminal Gly-NH-CH(2)-C(O)SH residue + 2 Oxidizedferredoxin  (cytosol)
   Genes: k141_40387_5330_6460